# Aminoacyl-tRNA biosynthesis - kgo
KEGG pathway kgo00970
Organism: kgo
The steps and any description are KEGG's general ones. This genome's genes are matched to them by orthology.
Class: Genetic Information Processing > Translation

Reactions:
  L-Glutamine => Glutaminyl-tRNA. ATP + L-Glutamine + tRNA(Gln) <=> AMP + Diphosphate + Glutaminyl-tRNA (R03652, EC 6.1.1.18). Catalysed by glutaminyl-tRNA synthetase: CEW81_17555.
  L-Lysine => L-Lysyl-tRNA. ATP + L-Lysine + tRNA(Lys) <=> AMP + Diphosphate + L-Lysyl-tRNA (R03658, EC 6.1.1.6). Catalysed by lysyl-tRNA synthetase, class II: lysS (CEW81_04395).
  L-Methionine => L-Methionyl-tRNA. ATP + L-Methionine + tRNA(Met) <=> AMP + Diphosphate + L-Methionyl-tRNA (R03659, EC 6.1.1.10). Catalysed by methionyl-tRNA synthetase: metG (CEW81_08505).
  L-Phenylalanine => L-Phenylalanyl-tRNA(Phe). ATP + L-Phenylalanine + tRNA(Phe) <=> AMP + Diphosphate + L-Phenylalanyl-tRNA(Phe) (R03660, EC 6.1.1.20). Catalysed by phenylalanyl-tRNA synthetase alpha chain: CEW81_11250.
  L-Proline => L-Prolyl-tRNA(Pro). ATP + L-Proline + tRNA(Pro) <=> AMP + Diphosphate + L-Prolyl-tRNA(Pro) (R03661, EC 6.1.1.15). Catalysed by prolyl-tRNA synthetase: proS (CEW81_20055).
  L-Valine => L-Valyl-tRNA(Val). ATP + L-Valine + tRNA(Val) <=> AMP + Diphosphate + L-Valyl-tRNA(Val) (R03665, EC 6.1.1.9). Catalysed by valyl-tRNA synthetase: CEW81_21965.
  L-Glutamate => L-Glutamyl-tRNA(Glu). tRNA(Glu) + L-Glutamate + ATP <=> L-Glutamyl-tRNA(Glu) + Diphosphate + AMP (R05578, EC 6.1.1.17). Catalysed by glutamyl-tRNA synthetase: CEW81_06985.
  L-Seryl-tRNA(Sec) => L-Selenocysteinyl-tRNA(Sec). L-Seryl-tRNA(Sec) + Selenophosphoric acid <=> L-Selenocysteinyl-tRNA(Sec) + Orthophosphate (R08219, EC 2.9.1.1). Catalysed by L-seryl-tRNA(Ser) seleniumtransferase: CEW81_01040, CEW81_22080.

Other genes on the map:
  CEW81_07000: tRNA-Ala [K14218]
  CEW81_20005: tRNA-Ala [K14218]
  CEW81_21700: tRNA-Ala [K14218]
  CEW81_24175: tRNA-Ala [K14218]
  CEW81_07005: tRNA-Ala [K14218]
  CEW81_05360: tRNA-Arg [K14219]
  CEW81_07285: tRNA-Arg [K14219]
  CEW81_23910: tRNA-Arg [K14219]
  CEW81_05365: tRNA-Arg [K14219]
  CEW81_05370: tRNA-Arg [K14219]
  CEW81_05375: tRNA-Arg [K14219]
  CEW81_18365: tRNA-Arg [K14219]
  CEW81_09020: tRNA-Asn [K14220]
  CEW81_09030: tRNA-Asn [K14220]
  CEW81_09165: tRNA-Asn [K14220]
  CEW81_09180: tRNA-Asn [K14220]
  CEW81_19940: tRNA-Asp [K14221]
  CEW81_19990: tRNA-Asp [K14221]
  CEW81_24160: tRNA-Asp [K14221]
  CEW81_09530: tRNA-Cys [K14222]
  CEW81_17645: tRNA-Gln [K14223]
  CEW81_17630: tRNA-Gln [K14223]
  CEW81_17635: tRNA-Gln [K14223]
  CEW81_17650: tRNA-Gln [K14223]
  CEW81_05690: tRNA-Glu [K14224]
  CEW81_02460: tRNA-Glu [K14224]
  CEW81_23370: tRNA-Glu [K14224]
  CEW81_23595: tRNA-Glu [K14224]
  CEW81_09525: tRNA-Gly [K14225]
  CEW81_04415: tRNA-Gly [K14225]
  CEW81_22520: tRNA-Gly [K14225]
  CEW81_22525: tRNA-Gly [K14225]
  CEW81_22530: tRNA-Gly [K14225]
  CEW81_23550: tRNA-Gly [K14225]
  CEW81_23905: tRNA-His [K14226]
  CEW81_20010: tRNA-Ile [K14227]
  CEW81_21705: tRNA-Ile [K14227]
  CEW81_09535: tRNA-Leu [K14228]
  CEW81_17625: tRNA-Leu [K14228]
  CEW81_02955: tRNA-Leu [K14228]
  CEW81_21910: tRNA-Leu [K14228]
  CEW81_21320: tRNA-Leu [K14228]
  CEW81_21325: tRNA-Leu [K14228]
  CEW81_21330: tRNA-Leu [K14228]
  CEW81_23900: tRNA-Leu [K14228]
  CEW81_06965: tRNA-Lys [K14229]
  CEW81_17245: tRNA-Lys [K14229]
  CEW81_17250: tRNA-Lys [K14229]
  CEW81_17255: tRNA-Lys [K14229]
  CEW81_17265: tRNA-Lys [K14229]
  CEW81_17275: tRNA-Lys [K14229]
  CEW81_17620: tRNA-Met [K14230]
  CEW81_04910: tRNA-Met [K14230]
  CEW81_04920: tRNA-Met [K14230]
  CEW81_02975: tRNA-Met [K14230]
  CEW81_03520: tRNA-Met [K14230]
  CEW81_04915: tRNA-Met [K14230]
  CEW81_17640: tRNA-Met [K14230]
  CEW81_22680: tRNA-Phe [K14231]
  CEW81_03965: tRNA-Phe [K14231]
  CEW81_01265: tRNA-Pro [K14232]
  CEW81_23895: tRNA-Pro [K14232]
  CEW81_05355: tRNA-Ser [K14233]
  CEW81_15185: tRNA-Ser [K14233]
  CEW81_15775: tRNA-Ser [K14233]
  CEW81_09795: tRNA-Ser [K14233]
  CEW81_09190: tRNA-Ser [K14233]
  CEW81_23545: tRNA-Thr [K14234]
  CEW81_23560: tRNA-Thr [K14234]
  CEW81_19830: tRNA-Thr [K14234]
  CEW81_02475: tRNA-Thr [K14234]
  CEW81_24155: tRNA-Trp [K14235]
  CEW81_23555: tRNA-Tyr [K14236]
  CEW81_11070: tRNA-Tyr [K14236]
  CEW81_11075: tRNA-Tyr [K14236]
  CEW81_06970: tRNA-Val [K14237]
  CEW81_13195: tRNA-Val [K14237]
  CEW81_13200: tRNA-Val [K14237]
  CEW81_13205: tRNA-Val [K14237]
  CEW81_06975: tRNA-Val [K14237]
  CEW81_06980: tRNA-Val [K14237]
  CEW81_17260: tRNA-Val [K14237]
  CEW81_17270: tRNA-Val [K14237]
  CEW81_00685: tRNA-Sec [K14238]
